A KEGG organism pathway
Organism: Enterobacter sp. SGAir0187 (Prokaryotes > Bacteria > Enterobacteria > Enterobacter)
The steps and any description are KEGG's general ones. This genome's genes are matched to them by orthology.

Reaction sequence 1 (genes listed for only part of it)
1) L-Glutamate => 4-Aminobutanoate. Reaction R00261. No gene is listed for this step.
2) 4-Aminobutanoate <=> Succinate semialdehyde. 4-Aminobutanoate + 2-Oxoglutarate <=> Succinate semialdehyde + L-Glutamate (R01648, EC 2.6.1.19). Catalysed by 4-aminobutyrate aminotransferase: CWR52_11165.
3) Succinate semialdehyde => Succinate. Succinate semialdehyde + NAD+ + H2O <=> Succinate + NADH + H+ (R00713, EC 1.2.1.16, 1.2.1.24). Catalysed by succinate-semialdehyde dehydrogenase / glutarate-semialdehyde dehydrogenase: CWR52_09290, CWR52_14910; succinate-semialdehyde dehydrogenase: CWR52_01100. Alternatively: Succinate semialdehyde + NADP+ + H2O <=> Succinate + NADPH + H+ (R00714, EC 1.2.1.16, 1.2.1.79). Catalysed by succinate-semialdehyde dehydrogenase / glutarate-semialdehyde dehydrogenase: CWR52_09290, CWR52_14910; succinate-semialdehyde dehydrogenase: CWR52_01100.

Further reactions
- L-Glutamate <=> Ammonia + 2-Oxoglutarate. L-Glutamate + NADP+ + H2O <=> 2-Oxoglutarate + Ammonia + NADPH + H+ (R00248, EC 1.4.1.13, 1.4.1.4). Catalysed by glutamate dehydrogenase (NADP+): CWR52_03230; glutamate synthase (NADPH) large chain: CWR52_15025; glutamate synthase (NADPH) small chain: CWR52_15020.
- L-Glutamine + 2-Oxoglutarate => L-Glutamate. 2 L-Glutamate + NADP+ <=> L-Glutamine + 2-Oxoglutarate + NADPH + H+ (R00114, EC 1.4.1.13). Catalysed by glutamate synthase (NADPH) large chain: CWR52_15025; glutamate synthase (NADPH) small chain: CWR52_15020.
- L-Glutamate => L-Glutamine. ATP + L-Glutamate + Ammonia <=> ADP + Orthophosphate + L-Glutamine (R00253, EC 6.3.1.2). Catalysed by glutamine synthetase: CWR52_12805.
- L-Glutamine => Ammonia + L-Glutamate. L-Glutamine + H2O <=> L-Glutamate + Ammonia (R00256, EC 3.5.1.2, 6.3.5.5). Catalysed by glutaminase: CWR52_01090; carbamoyl-phosphate synthase large subunit: CWR52_08795; carbamoyl-phosphate synthase small subunit: CWR52_08800.
- L-Glutamine => Carbamoyl phosphate. 2 ATP + L-Glutamine + HCO3- + H2O <=> 2 ADP + Orthophosphate + L-Glutamate + Carbamoyl phosphate (R00575, EC 6.3.5.5). Catalysed by carbamoyl-phosphate synthase large subunit: CWR52_08795; carbamoyl-phosphate synthase small subunit: CWR52_08800.
- 2-Oxoglutaramate => 2-Oxoglutarate. 2-Oxoglutaramate + H2O <=> 2-Oxoglutarate + Ammonia (R00269, EC 3.5.1.3). Catalysed by omega-amidase: CWR52_07845.
- L-Glutamine => D-Glucosamine 6-phosphate. L-Glutamine + D-Fructose 6-phosphate <=> L-Glutamate + D-Glucosamine 6-phosphate (R00768, EC 2.6.1.16). Catalysed by glutamine---fructose-6-phosphate transaminase (isomerizing): glmS (CWR52_12575).
- L-Glutamine => 5-Phosphoribosylamine. 5-Phosphoribosylamine + Diphosphate + L-Glutamate <=> L-Glutamine + 5-Phospho-alpha-D-ribose 1-diphosphate + H2O (R01072, EC 2.4.2.14). Catalysed by amidophosphoribosyltransferase: CWR52_19400.
- (S)-1-Pyrroline-5-carboxylate <=> L-Glutamate. (S)-1-Pyrroline-5-carboxylate + NAD+ + 2 H2O <=> L-Glutamate + NADH + H+ (R00707, EC 1.2.1.88). Catalysed by RHH-type transcriptional regulator, proline utilization regulon repressor / proline dehydrogenase / delta 1-pyrroline-5-carboxylate dehydrogenase: CWR52_04045.
- (S)-1-Pyrroline-5-carboxylate <=> L-Glutamate. (S)-1-Pyrroline-5-carboxylate + NADP+ + 2 H2O <=> L-Glutamate + NADPH + H+ (R00708, EC 1.2.1.88). Catalysed by RHH-type transcriptional regulator, proline utilization regulon repressor / proline dehydrogenase / delta 1-pyrroline-5-carboxylate dehydrogenase: CWR52_04045.
- L-Alanine <=> Pyruvate. L-Alanine + 2-Oxoglutarate <=> Pyruvate + L-Glutamate (R00258, EC 2.6.1.2). Catalysed by alanine-synthesizing transaminase: CWR52_19535.
- 2-Oxosuccinamate => Oxaloacetate. 2-Oxosuccinamate + H2O <=> Oxaloacetate + Ammonia (R00348, EC 3.5.1.3). Catalysed by omega-amidase: CWR52_07845.
- L-Aspartate <=> Oxaloacetate. L-Aspartate + 2-Oxoglutarate <=> Oxaloacetate + L-Glutamate (R00355, EC 2.6.1.1). Catalysed by aspartate aminotransferase: CWR52_04640.
- L-Aspartate => Oxaloacetate. L-Aspartate + H2O + Oxygen <=> Oxaloacetate + Ammonia + Hydrogen peroxide (R00357, EC 1.4.3.16). Catalysed by L-aspartate oxidase: CWR52_18180.
- L-Aspartate => L-Asparagine. ATP + L-Aspartate + Ammonia <=> AMP + Diphosphate + L-Asparagine (R00483, EC 6.3.1.1). Catalysed by aspartate--ammonia ligase: CWR52_12650.
- L-Asparagine => L-Aspartate. L-Asparagine + H2O <=> L-Aspartate + Ammonia (R00485, EC 3.5.1.1). Catalysed by L-asparaginase: CWR52_03260; L-asparaginase / beta-aspartyl-peptidase: CWR52_05260.
- L-Aspartate => Fumarate. L-Aspartate <=> Fumarate + Ammonia (R00490, EC 4.3.1.1). Catalysed by aspartate ammonia-lyase: aspA (CWR52_10585).
- L-Aspartate <=> L-Asparagine. ATP + L-Aspartate + L-Glutamine + H2O <=> AMP + Diphosphate + L-Asparagine + L-Glutamate (R00578, EC 6.3.5.4). Catalysed by asparagine synthase (glutamine-hydrolysing): CWR52_06040.
- L-Aspartate => N6-(1,2-Dicarboxyethyl)-AMP. GTP + IMP + L-Aspartate <=> GDP + Orthophosphate + N6-(1,2-Dicarboxyethyl)-AMP (R01135, EC 6.3.4.4). Catalysed by adenylosuccinate synthase: CWR52_10390.
- N6-(1,2-Dicarboxyethyl)-AMP => Fumarate. N6-(1,2-Dicarboxyethyl)-AMP <=> Fumarate + AMP (R01083, EC 4.3.2.2). Catalysed by adenylosuccinate lyase: CWR52_03420.
- L-Aspartate => N-Carbamoyl-L-aspartate. Carbamoyl phosphate + L-Aspartate <=> Orthophosphate + N-Carbamoyl-L-aspartate (R01397, EC 2.1.3.2). Catalysed by aspartate carbamoyltransferase catalytic subunit: pyrB (CWR52_09755); aspartate carbamoyltransferase regulatory subunit: CWR52_09760.
- L-Aspartate => N-(L-Arginino)succinate. ATP + L-Citrulline + L-Aspartate <=> AMP + Diphosphate + N-(L-Arginino)succinate (R01954, EC 6.3.4.5). Catalysed by argininosuccinate synthase: CWR52_15280.
- N-(L-Arginino)succinate => Fumarate. N-(L-Arginino)succinate <=> Fumarate + L-Arginine (R01086, EC 4.3.2.1). Catalysed by argininosuccinate lyase: CWR52_13235.

Name of this pathway: Alanine, aspartate and glutamate metabolism - Enterobacter sp. SGAir0187
KEGG pathway lni00250
Class: Metabolism > Amino acid metabolism
